A KEGG organism pathway
Organism: Helicobacter pylori India7 (Prokaryotes > Bacteria > Campylobacterota > Helicobacter)
Derived from the reference map by orthology, which does not show that the pathway is active here.

Reactions
- Acetyl-CoA => Pyruvate. 2 Reduced ferredoxin + Acetyl-CoA + CO2 + 2 H+ <=> 2 Oxidized ferredoxin + Pyruvate + CoA (R01196, EC 1.2.7.1). Catalysed by pyruvate ferredoxin oxidoreductase alpha subunit: porA (HPIN_05485); pyruvate ferredoxin oxidoreductase beta subunit: HPIN_05490; pyruvate ferredoxin oxidoreductase gamma subunit: HPIN_05475.
- Acetyl-CoA => Pyruvate. Pyruvate + CoA + Oxidized flavodoxin <=> Acetyl-CoA + CO2 + Reduced flavodoxin (R10866, EC 1.2.8.1). Catalysed by pyruvate synthase (flavodoxin) subunit A: porA; pyruvate synthase (flavodoxin) subunit B: HPIN_05490; pyruvate synthase (flavodoxin) subunit C: HPIN_05475.

Compounds on the reference map, across all species
CO2; Pyruvate; Acetyl-CoA; 2-Oxoglutarate; Acetate; Oxaloacetate; Succinate; Glyoxylate; Formate; Phosphoenolpyruvate; Malonyl-CoA; Succinyl-CoA; Propanoyl-CoA; Tetrahydrofolate; Fumarate; 5,10-Methylenetetrahydrofolate; (S)-Malate; Citrate; 3-Oxopropanoate; Acetyl phosphate; Succinate semialdehyde; 10-Formyltetrahydrofolate; CO; HCO3-; Isocitrate; Acetoacetyl-CoA; cis-Aconitate; 5-Methyltetrahydrofolate; 5,10-Methenyltetrahydrofolate; (3S)-Citryl-CoA; (S)-Methylmalonyl-CoA; Crotonoyl-CoA; Propenoyl-CoA; 4-Hydroxybutanoic acid; (3S)-Citramalyl-CoA; 3-Hydroxypropanoate; (S)-3-Hydroxybutanoyl-CoA; (R)-Methylmalonyl-CoA; L-Malyl-CoA; 3-Hydroxypropionyl-CoA; L-erythro-3-Methylmalyl-CoA; 2-Methylfumaryl-CoA; 4-Hydroxybutyryl-CoA; 3-Methylfumaryl-CoA

This pathway is Carbon fixation pathways in prokaryotes - Helicobacter pylori India7.
KEGG pathway hpn00720
Class: Metabolism > Energy metabolism

Carbon fixation is an important pathway for autotrophs living in various environments. Plants and cyanobacteria fix CO2 as organic compounds using solar energy mainly by the reductive pentose phosphate cycle (also called Calvin cycle, Calvin-Benson cycle, or Calvin-Benson-Bassham cycle). There are, at least, five additional carbon fixation pathways known to exist in autotrophic bacteria and archaea, which differ in reducing compounds, energy source, and oxygen sensitivity of enzymes. (i) The reductive citric acid cycle (Arnon-Buchanan cycle) is found in microaerophiles and anaerobes, such as green sulfur bacteria. In one complete turn of this cycle, four molecules of CO2 are fixed by the enzymes that are sensitive to oxygen, resulting in the production of one molecule of oxaloacetate, which is itself an intermediate of the cycle. (ii) The reductive acetyl-CoA pathway (Wood-Ljungdahl pathway) is found in strictly anaerobic bacteria and archaea (Proteobacteria, Planctomycetes, Spirochaetes, and Euryarchaeota), some of which are methane-forming. A bifunctional enzyme, carbon monoxide dehydrogenase/acetyl-CoA synthase, catalyzes the reactions from CO2 to CO and from CO2 to a methyl group, and then to generate acetyl-CoA. (iii) The 3-hydroxypropionate bicycle is found in some green non-sulphur bacteria of the family Chloroflexaceae. In one complete turn of this bicycle, three molecules of bicarbonate are converted into one molecule of pyruvate. In addition, this bicycle provides the secondary benefit of useful intermediates for biosynthesis: acetyl-CoA, glyoxylate, and succinyl-CoA. (iv) The hydroxypropionate-hydroxybutyrate cycle is found in aerobic Crenarchaeota, Acidianus, Metallosphaera, and Sulfolobales. Some of the intermediates and the carboxylation reactions are the same as in the 3-hydroxypropionate bicycle. One complete turn of this cycle generates two molecules of acetyl-CoA, one of which is reutilized in the the cycle and the other is removed for cell material biosynthesis. (v) The dicarboxylate-hydroxybutyrate cycle was named after its intermediates: succinate (a kind of dicarboxylate) and hydroxybutyrate. This cycle has been found only in Ignicoccus hospitals, a strictly anaerobic hyperthermophilic archaea. Recent genome study suggests that this cycle may exist in Desulfurococcales (to which Ignicoccus belongs) and Thermoproteales (a taxon close to the origin of archaea). The first half of the cycle, from acetyl-CoA to succinate-CoA, corresponds to the reductive citric acid cycle and the latter half of the cycle, from succinate-CoA to two molecules of acetyl-CoA, corresponds to the hydroxypropionate-hydroxybutyrate cycle.

Modules complete in this genome
- Phosphate acetyltransferase-acetate kinase pathway, acetyl-CoA => acetate (M00579)

Related pathways
- Carbon fixation by Calvin cycle
